Terpenoid backbone biosynthesis in an organism or community that the file does not name
Subsystem of Neuro SBML fbc format (chaplenf/microBiome-v2.1), a genome-scale metabolic model of an organism or community that the file does not name. It holds 12 reactions and 8 genes.
The model file names no subsystems; reactions are grouped by the subsystem or pathway that their identifiers have in BiGG, VMH, KEGG or MetaCyc, so a group may be only a fragment of its pathway.

- CTP + 2-C-methyl-D-erythritol4-phosphate <-> PPi + 4--cytidine5-diphospho-2-C-methyl-D-erythritol in the cytosol. CTP: 2-C-Methyl-D-erythritol 4-phosphate cytidylyltransferase (EC 2.7.7.60), encoded by peg__SBML_DOT__1352 [peg_._1352].
- ATP + 4--cytidine5-diphospho-2-C-methyl-D-erythritol <-> ADP + 2-phospho-4--cytidine5-diphospho-2-C-methyl-D-erythritol in the cytosol. ATP: 4-(Cytidine 5'-diphospho)-2-C-methyl-D-erythritol (EC 2.7.1.148), encoded by peg__SBML_DOT__1750 [peg_._1750].
- 2-phospho-4--cytidine5-diphospho-2-C-methyl-D-erythritol <-> CMP + 2-C-methyl-D-erythritol2-4-cyclodiphosphate in the cytosol. 2-Phospho-4-(cytidine 5'-diphospho)-2-C-methyl-D-erythritol (EC 4.6.1.12), encoded by peg__SBML_DOT__1342 [peg_._1342].
- NADP + 2-C-methyl-D-erythritol4-phosphate <-> NADPH + H+ + 1-deoxy-D-xylulose5-phosphate in the cytosol. 1-Deoxy-D-xylulose-5-phosphate isomeroreductase (EC 1.1.1.267), encoded by peg__SBML_DOT__1643 [peg_._1643].
- NADPH + H+ + 1-Hydroxy-2-methyl-2-butenyl 4-diphosphate -> H2O + NADP + DMAPP in the cytosol. dimethyallyl diphosphate:NADP+ oxidoreductase (EC 1.17.1.2), encoded by peg__SBML_DOT__629 [peg_._629].
- Isopentenyldiphosphate + DMAPP -> PPi + Geranyldiphosphate in the cytosol. Dimethylallyl-diphosphate:isopentenyl-diphosphate (EC 2.5.1.1), encoded by peg__SBML_DOT__1116 [peg_._1116] or peg__SBML_DOT__1836 [peg_._1836].
- Isopentenyldiphosphate + Geranyldiphosphate -> PPi + Farnesyldiphosphate in the cytosol. Geranyl-diphosphate:isopentenyl-diphosphate geranyltrans-transferase (EC 2.5.1.10), encoded by peg__SBML_DOT__1116 [peg_._1116] or peg__SBML_DOT__1836 [peg_._1836].
- Isopentenyldiphosphate + Farnesyldiphosphate -> PPi + Geranylgeranyl diphosphate in the cytosol. trans,trans-Farnesyl-diphosphate:isopentenyl-diphosphate (EC 2.5.1.29), encoded by peg__SBML_DOT__1116 [peg_._1116] or peg__SBML_DOT__1836 [peg_._1836].
- NADPH + H+ + 1-Hydroxy-2-methyl-2-butenyl 4-diphosphate -> H2O + NADP + Isopentenyldiphosphate in the cytosol. isopentenyl-diphosphate:NAD(P)+ oxidoreductase (EC 1.17.1.2), encoded by peg__SBML_DOT__629 [peg_._629].
- 7 Isopentenyldiphosphate + trans,trans,cis-Geranylgeranyl diphosphate -> 7 PPi + Bactoprenyl diphosphate in the cytosol. di-trans,poly-cis-Decaprenyl-diphosphate:isopentenyl-diphosphate (EC 2.5.1.31), encoded by peg__SBML_DOT__1645 [peg_._1645].
- NADH + H+ + 1-Hydroxy-2-methyl-2-butenyl 4-diphosphate -> H2O + NADH_C21H27N7O14P2 + DMAPP in the cytosol. 1-hydroxy-2-methyl-2-(E)-butenyl 4-diphosphate reductase (dmpp) (EC 1.17.1.2), encoded by peg__SBML_DOT__629 [peg_._629].
- NADH + H+ + 1-Hydroxy-2-methyl-2-butenyl 4-diphosphate -> H2O + NADH_C21H27N7O14P2 + Isopentenyldiphosphate in the cytosol. 1-hydroxy-2-methyl-2-(E)-butenyl 4-diphosphate reductase (ipdp) (EC 1.17.1.2), encoded by peg__SBML_DOT__629 [peg_._629].

Genes: peg__SBML_DOT__1342, peg__SBML_DOT__1352, peg__SBML_DOT__1643, peg__SBML_DOT__1116, peg__SBML_DOT__1836, peg__SBML_DOT__629, peg__SBML_DOT__1645, peg__SBML_DOT__1750